One subsystem of AGORA2 Lactococcus lactis subsp lactis CV56, a genome-scale metabolic model of Lactococcus lactis subsp lactis CV56, version 2.01: 11 reactions and 10 genes.
Reactions are grouped by the subsystem they have in other AGORA2 strains.

1. ATP phosphoribosyltransferase, EC 2.4.2.17
   ATP + 5-Phospho-alpha-D-ribose 1-diphosphate => Diphosphate + 1-(5-Phosphoribosyl)-ATP  (cytoplasm)
   Genes: 929102.3.1214_2.peg or 929102.3.1215_1.peg

2. phosphoribosyl-ATP pyrophosphatase, EC 3.6.1.31
   H2O + 1-(5-Phosphoribosyl)-ATP => H+ + Diphosphate + 1-(5-Phosphoribosyl)-AMP  (cytoplasm)
   Genes: 929102.3.1223_5_4.peg

3. phosphoribosyl-AMP cyclohydrolase, EC 3.5.4.19
   H2O + 1-(5-Phosphoribosyl)-AMP => 1-(5-Phosphoribosyl)-5-[(5-phosphoribosylamino)methylideneamino]imidazole-4-carboxamide  (cytoplasm)
   Genes: 929102.3.1223_5_4.peg

4. 1-(5-phosphoribosyl)-5-[(5-phosphoribosylamino)methylideneamino)imidazole-4-carboxamide isomerase, EC 5.3.1.16
   1-(5-Phosphoribosyl)-5-[(5-phosphoribosylamino)methylideneamino]imidazole-4-carboxamide <=> 5-[(5-phospho-1-deoxyribulos-1-ylamino)methylideneamino]-1-(5-phosphoribosyl)imidazole-4-carboxamide  (cytoplasm)
   Genes: 929102.3.1221_6.peg

5. Imidazole-glycerol-3-phosphate synthase, EC 2.4.2.-
   L-glutamine + 5-[(5-phospho-1-deoxyribulos-1-ylamino)methylideneamino]-1-(5-phosphoribosyl)imidazole-4-carboxamide => 5-Amino-1-(5-Phospho-D-ribosyl)imidazole-4-carboxamide + D-erythro-1-(Imidazol-4-yl)glycerol 3-phosphate + L-glutamate + H+  (cytoplasm)
   Genes: 929102.3.1220_7.peg

6. imidazoleglycerol-phosphate dehydratase, EC 4.2.1.19
   D-erythro-1-(Imidazol-4-yl)glycerol 3-phosphate => H2O + 3-(Imidazol-4-yl)-2-oxopropyl phosphate  (cytoplasm)
   Genes: 929102.3.1218_8.peg

7. Histidinol-phosphate aminotransferase (EC 2.6.1.9)
   2-Oxoglutarate + L-Histidinol phosphate <=> L-glutamate + 3-(Imidazol-4-yl)-2-oxopropyl phosphate  (cytoplasm)
   Genes: 929102.3.1213_9.peg

8. histidinol-phosphatase, EC 3.1.3.15
   H2O + L-Histidinol phosphate => L-Histidinol + phosphate  (cytoplasm)
   Genes: 929102.3.1224_11.peg

9. histidinol dehydrogenase, EC 1.1.1.23
   H2O + L-Histidinol + 2 NAD+ => 3 H+ + L-histidine + 2 NADH  (cytoplasm)
   Genes: 929102.3.1216_15.peg

10. L-histidinol:NAD+ oxidoreductase
   L-Histidinol + NAD+ <=> H+ + L-Histidinal + NADH  (cytoplasm)
   Genes: CVCAS_RS06025

11. L-histidinal:NAD+ oxidoreductase
   H2O + L-Histidinal + NAD+ => 2 H+ + L-histidine + NADH  (cytoplasm)
   Genes: CVCAS_RS06025

Subsystem: Histidine metabolism